571.376 (emmamglass/ProbioticsAndWomensHealth): Metabolism of xenobiotics by cytochrome P450
Organism: Klebsiella oxytoca
24 reactions and 26 genes.
The model file names no subsystems; reactions are grouped by the subsystem or pathway that their identifiers have in BiGG, VMH, KEGG or MetaCyc, so a group may be only a fragment of its pathway.
Identifiers like hoh:Hoch_1299 are KEGG genes, often of other species, which seem to stand in for this genome's matching genes.

1. glutathione-S-transferase, EC 2.5.1.18
   GSH + 2,3-Epoxyaflatoxin B1 <-> Aflatoxin B1exo-8,9-epoxide-GSH  (cytosol)
   Genes: hoh:Hoch_1299 or mme:Marme_2978 or kox:KOX_08395 or klw:DA718_13015 or rei:IE4771_CH02449 or koe:A225_4198 or zpa:C3497_00910 or mrm:A7982_02346 or kox:KOX_15295 or non:NOS3756_01140 or kox:KOX_05300 or hsi:BOX17_13615 or noh:G5V57_32405 or sjp:SJA_C1-19860 or reh:H16_B0522

2. 1,1-Dichloroethylene-Epoxide:Glutathione S-(Chloroepoxyethyl)Transferase [2-(S-Glutathionyl)Acetyl-Chloride-Forming], EC 2.5.1.18
   2,2-Dichlorooxirane + GSH <-> 2-(S-Glutathionyl)acetyl chloride + Cl- + H+  (cytosol)
   Genes: hoh:Hoch_1299 or mme:Marme_2978 or kox:KOX_08395 or klw:DA718_13015 or rei:IE4771_CH02449 or koe:A225_4198 or zpa:C3497_00910 or mrm:A7982_02346 or kox:KOX_15295 or non:NOS3756_01140 or kox:KOX_05300 or hsi:BOX17_13615 or noh:G5V57_32405 or sjp:SJA_C1-19860 or reh:H16_B0522

3. Trichloroethene:Glutathione S-(1,2-Dichlorovinyl)Transferase, EC 2.5.1.18
   TCE + GSH <-> DCVG + H+ + Cl-  (cytosol)
   Genes: hoh:Hoch_1299 or mme:Marme_2978 or kox:KOX_08395 or klw:DA718_13015 or rei:IE4771_CH02449 or koe:A225_4198 or zpa:C3497_00910 or mrm:A7982_02346 or kox:KOX_15295 or non:NOS3756_01140 or kox:KOX_05300 or hsi:BOX17_13615 or noh:G5V57_32405 or sjp:SJA_C1-19860 or reh:H16_B0522

4. 2-(S-Glutathionyl)Acetyl-Chloride:Glutathione 2-(S-Glutathionyl)Acetyltransferase, EC 2.5.1.18
   GSH + 2-(S-Glutathionyl)acetyl chloride <-> 2-(S-Glutathionyl)acetyl glutathione + H+ + Cl-  (cytosol)
   Genes: hoh:Hoch_1299 or mme:Marme_2978 or kox:KOX_08395 or klw:DA718_13015 or rei:IE4771_CH02449 or koe:A225_4198 or zpa:C3497_00910 or mrm:A7982_02346 or kox:KOX_15295 or non:NOS3756_01140 or kox:KOX_05300 or hsi:BOX17_13615 or noh:G5V57_32405 or sjp:SJA_C1-19860 or reh:H16_B0522

5. Chloroacetyl-Chloride:Glutathione S-Chloroacetyltransferase, EC 2.5.1.18
   Chloroacetyl chloride + GSH <-> S-(2-Chloroacetyl)glutathione + H+ + Cl-  (cytosol)
   Genes: hoh:Hoch_1299 or mme:Marme_2978 or kox:KOX_08395 or klw:DA718_13015 or rei:IE4771_CH02449 or koe:A225_4198 or zpa:C3497_00910 or mrm:A7982_02346 or kox:KOX_15295 or non:NOS3756_01140 or kox:KOX_05300 or hsi:BOX17_13615 or noh:G5V57_32405 or sjp:SJA_C1-19860 or reh:H16_B0522

6. 1-Nitro-5-Hydroxy-6-Glutathionyl-5,6-Dihydronaphthalene Glutathione-Lyase (Epoxide-Forming), EC 2.5.1.18
   1-Nitronaphthalene-5,6-oxide + GSH <-> 1-Nitro-5-hydroxy-6-glutathionyl-5,6-dihydronaphthalene  (cytosol)
   Genes: hoh:Hoch_1299 or mme:Marme_2978 or kox:KOX_08395 or klw:DA718_13015 or rei:IE4771_CH02449 or koe:A225_4198 or zpa:C3497_00910 or mrm:A7982_02346 or kox:KOX_15295 or non:NOS3756_01140 or kox:KOX_05300 or hsi:BOX17_13615 or noh:G5V57_32405 or sjp:SJA_C1-19860 or reh:H16_B0522

7. 1-Nitro-7-Hydroxy-8-Glutathionyl-7,8-Dihydronaphthalene Glutathione-Lyase (Epoxide-Forming), EC 2.5.1.18
   1-Nitronaphthalene-7,8-oxide + GSH <-> 1-Nitro-7-hydroxy-8-glutathionyl-7,8-dihydronaphthalene  (cytosol)
   Genes: hoh:Hoch_1299 or mme:Marme_2978 or kox:KOX_08395 or klw:DA718_13015 or rei:IE4771_CH02449 or koe:A225_4198 or zpa:C3497_00910 or mrm:A7982_02346 or kox:KOX_15295 or non:NOS3756_01140 or kox:KOX_05300 or hsi:BOX17_13615 or noh:G5V57_32405 or sjp:SJA_C1-19860 or reh:H16_B0522

8. 2,3-Dihydro-2-S-Glutathionyl-3-Hydroxy Bromobenzene Glutathione-Lyase (Epoxide-Forming), EC 2.5.1.18
   Bromobenzene-2,3-oxide + GSH <-> 2,3-Dihydro-2-S-glutathionyl-3-hydroxy bromobenzene  (cytosol)
   Genes: hoh:Hoch_1299 or mme:Marme_2978 or kox:KOX_08395 or klw:DA718_13015 or rei:IE4771_CH02449 or koe:A225_4198 or zpa:C3497_00910 or mrm:A7982_02346 or kox:KOX_15295 or non:NOS3756_01140 or kox:KOX_05300 or hsi:BOX17_13615 or noh:G5V57_32405 or sjp:SJA_C1-19860 or reh:H16_B0522

9. 7,8-dihydro-7-hydroxy-8-S-glutathionyl-benzo[a]pyrene hydrolase, EC 2.5.1.18
   Benzo[a]pyrene-cis-7,8-dihydrodiol + GSH <-> 7,8-Dihydro-7-hydroxy-8-S-glutathionyl-benzo[a]pyrene + H2O  (cytosol)
   Genes: hoh:Hoch_1299 or mme:Marme_2978 or kox:KOX_08395 or klw:DA718_13015 or rei:IE4771_CH02449 or koe:A225_4198 or zpa:C3497_00910 or mrm:A7982_02346 or kox:KOX_15295 or non:NOS3756_01140 or kox:KOX_05300 or hsi:BOX17_13615 or noh:G5V57_32405 or sjp:SJA_C1-19860 or reh:H16_B0522

10. (1S)-Hydroxy-(2S)-Glutathionyl-1,2-Dihydronaphthalene Glutathione-Lyase (Epoxide-Forming), EC 2.5.1.18
   (1S,2R)-Naphthalene epoxide + GSH <-> (1S)-Hydroxy-(2S)-glutathionyl-1,2-dihydronaphthalene  (cytosol)
   Genes: hoh:Hoch_1299 or mme:Marme_2978 or kox:KOX_08395 or klw:DA718_13015 or rei:IE4771_CH02449 or koe:A225_4198 or zpa:C3497_00910 or mrm:A7982_02346 or kox:KOX_15295 or non:NOS3756_01140 or kox:KOX_05300 or hsi:BOX17_13615 or noh:G5V57_32405 or sjp:SJA_C1-19860 or reh:H16_B0522

11. S-(2,2-Dichloro-1-Hydroxy)Ethyl-Glutathione 2,2-Dichloroacetaldehyde-Lyase (Glutathione-Forming), EC 2.5.1.18
   2,2-Dichloroacetaldehyde + GSH <-> S-(2,2-Dichloro-1-hydroxy)ethyl glutathione  (cytosol)
   Genes: hoh:Hoch_1299 or mme:Marme_2978 or kox:KOX_08395 or klw:DA718_13015 or rei:IE4771_CH02449 or koe:A225_4198 or zpa:C3497_00910 or mrm:A7982_02346 or kox:KOX_15295 or non:NOS3756_01140 or kox:KOX_05300 or hsi:BOX17_13615 or noh:G5V57_32405 or sjp:SJA_C1-19860 or reh:H16_B0522

12. 4,5-Dihydro-4-Hydroxy-5-S-Glutathionyl-Benzo[A]Pyrene Glutathione-Lyase (Epoxide-Forming), EC 2.5.1.18
   Benzo[a]pyrene-4,5-oxide + GSH <-> 4,5-Dihydro-4-hydroxy-5-S-glutathionyl-benzo[a]pyrene  (cytosol)
   Genes: hoh:Hoch_1299 or mme:Marme_2978 or kox:KOX_08395 or klw:DA718_13015 or rei:IE4771_CH02449 or koe:A225_4198 or zpa:C3497_00910 or mrm:A7982_02346 or kox:KOX_15295 or non:NOS3756_01140 or kox:KOX_05300 or hsi:BOX17_13615 or noh:G5V57_32405 or sjp:SJA_C1-19860 or reh:H16_B0522

13. 2-Bromoacetaldehyde:Glutathione S-(Formylmethyl)Transferase, EC 2.5.1.18
   2-Bromoacetaldehyde + GSH <-> HBr + S-(Formylmethyl)glutathione + H+  (cytosol)
   Genes: hoh:Hoch_1299 or mme:Marme_2978 or kox:KOX_08395 or klw:DA718_13015 or rei:IE4771_CH02449 or koe:A225_4198 or zpa:C3497_00910 or mrm:A7982_02346 or kox:KOX_15295 or non:NOS3756_01140 or kox:KOX_05300 or hsi:BOX17_13615 or noh:G5V57_32405 or sjp:SJA_C1-19860 or reh:H16_B0522

14. 1,2-Dibromoethane:Glutathione Ethylenetransferase, EC 2.5.1.18
   1,2-Dibromoethane + GSH <-> Glutathione episulfonium ion + H+ + 2 HBr  (cytosol)
   Genes: hoh:Hoch_1299 or mme:Marme_2978 or kox:KOX_08395 or klw:DA718_13015 or rei:IE4771_CH02449 or koe:A225_4198 or zpa:C3497_00910 or mrm:A7982_02346 or kox:KOX_15295 or non:NOS3756_01140 or kox:KOX_05300 or hsi:BOX17_13615 or noh:G5V57_32405 or sjp:SJA_C1-19860 or reh:H16_B0522

15. (1R)-Glutathionyl-(2R)-Hydroxy-1,2-Dihydronaphthalene Glutathione-Lyase (Epoxide-Forming), EC 2.5.1.18
   GSH + (1S,2R)-Naphthalene epoxide <-> (1R)-Glutathionyl-(2R)-hydroxy-1,2-dihydronaphthalene  (cytosol)
   Genes: hoh:Hoch_1299 or mme:Marme_2978 or kox:KOX_08395 or klw:DA718_13015 or rei:IE4771_CH02449 or koe:A225_4198 or zpa:C3497_00910 or mrm:A7982_02346 or kox:KOX_15295 or non:NOS3756_01140 or kox:KOX_05300 or hsi:BOX17_13615 or noh:G5V57_32405 or sjp:SJA_C1-19860 or reh:H16_B0522

16. 3,4-Dihydro-3-Hydroxy-4-S-Glutathionyl Bromobenzene Glutathione-Lyase (Epoxide-Forming), EC 2.5.1.18
   Bromobenzene-3,4-oxide + GSH <-> 3,4-Dihydro-3-hydroxy-4-S-glutathionyl bromobenzene  (cytosol)
   Genes: hoh:Hoch_1299 or mme:Marme_2978 or kox:KOX_08395 or klw:DA718_13015 or rei:IE4771_CH02449 or koe:A225_4198 or zpa:C3497_00910 or mrm:A7982_02346 or kox:KOX_15295 or non:NOS3756_01140 or kox:KOX_05300 or hsi:BOX17_13615 or noh:G5V57_32405 or sjp:SJA_C1-19860 or reh:H16_B0522

17. 1-Nitro-5-Glutathionyl-6-Hydroxy-5,6-Dihydronaphthalene Glutathione-Lyase (Epoxide-Forming), EC 2.5.1.18
   GSH + 1-Nitronaphthalene-5,6-oxide <-> 1-Nitro-5-glutathionyl-6-hydroxy-5,6-dihydronaphthalene  (cytosol)
   Genes: hoh:Hoch_1299 or mme:Marme_2978 or kox:KOX_08395 or klw:DA718_13015 or rei:IE4771_CH02449 or koe:A225_4198 or zpa:C3497_00910 or mrm:A7982_02346 or kox:KOX_15295 or non:NOS3756_01140 or kox:KOX_05300 or hsi:BOX17_13615 or noh:G5V57_32405 or sjp:SJA_C1-19860 or reh:H16_B0522

18. (1R)-Hydroxy-(2R)-Glutathionyl-1,2-Dihydronaphthalene Glutathione-Lyase (Epoxide-Forming), EC 2.5.1.18
   (1R,2S)-Naphthalene epoxide + GSH <-> (1R)-Hydroxy-(2R)-glutathionyl-1,2-dihydronaphthalene  (cytosol)
   Genes: hoh:Hoch_1299 or mme:Marme_2978 or kox:KOX_08395 or klw:DA718_13015 or rei:IE4771_CH02449 or koe:A225_4198 or zpa:C3497_00910 or mrm:A7982_02346 or kox:KOX_15295 or non:NOS3756_01140 or kox:KOX_05300 or hsi:BOX17_13615 or noh:G5V57_32405 or sjp:SJA_C1-19860 or reh:H16_B0522

19. 1-Nitro-7-Glutathionyl-8-Hydroxy-7,8-Dihydronaphthalene Glutathione-Lyase (Epoxide-Forming), EC 2.5.1.18
   GSH + 1-Nitronaphthalene-7,8-oxide <-> 1-Nitro-7-glutathionyl-8-hydroxy-7,8-dihydronaphthalene  (cytosol)
   Genes: hoh:Hoch_1299 or mme:Marme_2978 or kox:KOX_08395 or klw:DA718_13015 or rei:IE4771_CH02449 or koe:A225_4198 or zpa:C3497_00910 or mrm:A7982_02346 or kox:KOX_15295 or non:NOS3756_01140 or kox:KOX_05300 or hsi:BOX17_13615 or noh:G5V57_32405 or sjp:SJA_C1-19860 or reh:H16_B0522

20. Trichloroethanol:NAD+ oxidoreductase, EC 1.1.1.1
   Chloral hydrate + NADH + H+ <-> Trichloroethanol + H2O + NAD  (cytosol)
   Genes: reh:H16_B0517 or atn:FM020_07265 or hya:HY04AAS1_1631 or rpb:RPB_0946 or reh:H16_B1699 or kox:KOX_19595 or koe:A225_0071 or kox:KOX_20090 or nen:NCHU2750_03280 or trb:HB776_05105

21. R09415
   6-[2,3-Dihydroxy-1-(hydroxymethyl)propyl]-1,2-dihydro-7-hydroxy-9-methoxy-cyclopenta[c][1]benzopyran-3,4-dione -> 2 H+ + alpha-(1,2-Dihydroxyethyl)-1,2,3,4-tetrahydro-7-hydroxy-9-methoxy-3,4-dioxocyclopenta[c][1]benzopyran-6-acetaldehyde  (cytosol)
   Genes: mbj:KQ51_00727

22. R09413
   alpha-(1,2-Dihydroxyethyl)-1,2,3,4-tetrahydro-7-hydroxy-9-methoxy-3,4-dioxocyclopenta[c][1]benzopyran-6-acetaldehyde -> 2 H+ + Aflatoxin B1 dialdehyde  (cytosol)
   Genes: mbj:KQ51_00727

23. R09414
   6-[2,3-Dihydroxy-1-(hydroxymethyl)propyl]-1,2-dihydro-7-hydroxy-9-methoxy-cyclopenta[c][1]benzopyran-3,4-dione -> 2 H+ + 1,2,3,4-Tetrahydro-alpha,7-dihydroxy-beta-(hydroxymethyl)-9-methoxy-3,4-dioxocyclopenta[c][1]benzopyran-6-propanal  (cytosol)
   Genes: mbj:KQ51_00727

24. R09412
   1,2,3,4-Tetrahydro-alpha,7-dihydroxy-beta-(hydroxymethyl)-9-methoxy-3,4-dioxocyclopenta[c][1]benzopyran-6-propanal -> Aflatoxin B1 dialdehyde + 2 H+  (cytosol)
   Genes: mbj:KQ51_00727